One subsystem of EMBL GEMs Olsenella uli DSM 7084, a genome-scale metabolic model of Olsenella uli DSM 7084: 73 reactions and 39 genes.
The model file names no subsystems; reactions are grouped by the subsystem or pathway that their identifiers have in BiGG, VMH, KEGG or MetaCyc, so a group may be only a fragment of its pathway.

1. Adenylate kinase, EC 2.7.4.3
   AMP + ATP <-> 2 ADP  (cytosol)
   Genes: OLSU_RS07935

2. Adentylate kinase (GTP), EC 2.7.4.4
   AMP + GTP <-> ADP + GDP  (cytosol)
   Genes: gmk or OLSU_RS07935

3. Adenylate cyclase, EC 4.6.1.1
   ATP -> CAMP + Diphosphate  (cytosol)
   Genes: OLSU_RS08810

4. 3',5'-cyclic-nucleotide phosphodiesterase, EC 3.1.4.53
   CAMP + H2O -> AMP + H+  (cytosol)
   Genes: WP_081439231.1

5. Adenosine kinase, EC 2.7.1.74
   Adenosine + ATP -> ADP + AMP + H+  (cytosol)
   Genes: OLSU_RS06240 or OLSU_RS07935

6. Ap4A synthetase, EC 2.7.7
   2 ATP + H+ -> P1,P4-Bis(5'-adenosyl) tetraphosphate + Diphosphate  (cytosol)
   Genes: lysS

7. Ap4A hydrolase, EC 3.6.1.41
   P1,P4-Bis(5'-adenosyl) tetraphosphate + H2O -> 2 ADP + 2 H+  (cytosol)
   Genes: OLSU_RS05700

8. ATP amine hydrolysis (spontaneous), EC 3.5.4.18
   ATP + H+ + H2O -> ITP + Ammonium  (cytosol)
   Genes: none (spontaneous)

9. Adentylate kinase (ITP)
   AMP + ITP <-> ADP + IDP  (cytosol)
   Genes: OLSU_RS07935

10. Nucleoside-triphosphatase (ITP), EC 3.6.1.5
   H2O + ITP -> H+ + IDP + Phosphate  (cytosol)
   Genes: rsgA

11. Nucleoside triphosphate pyrophosphorylase (itp), EC 3.6.1.8
   H2O + ITP -> H+ + IMP + Diphosphate  (cytosol)
   Genes: rdgB or mazG

12. Cytosine deaminase, EC 3.5.4.1
   Cytosine + H+ + H2O -> Ammonium + Uracil  (cytosol)
   Genes: tadA

13. Deoxyuridine phosphorylase, EC 2.4.2.4
   Deoxyuridine + Phosphate <-> 2-Deoxy-D-ribose 1-phosphate + Uracil  (cytosol)
   Genes: deoD or OLSU_RS07105 or WP_036575295.1

14. Purine-nucleoside phosphorylase (Deoxyadenosine), EC 2.4.2.1
   Deoxyadenosine + Phosphate <-> 2-Deoxy-D-ribose 1-phosphate + Adenine  (cytosol)
   Genes: deoD or OLSU_RS07105

15. Purine-nucleoside phosphorylase (Deoxyguanosine), EC 2.4.2.4
   Deoxyguanosine + Phosphate <-> 2-Deoxy-D-ribose 1-phosphate + Guanine  (cytosol)
   Genes: OLSU_RS07105

16. Purine-nucleoside phosphorylase (Deoxyinosine), EC 2.4.2.4
   Deoxyinosine + Phosphate <-> 2-Deoxy-D-ribose 1-phosphate + Hypoxanthine  (cytosol)
   Genes: OLSU_RS07105

17. Thymidine phosphorylase, EC 2.4.2.4
   Phosphate + Thymidine <-> 2-Deoxy-D-ribose 1-phosphate + Thymine  (cytosol)
   Genes: WP_036575295.1

18. Hypoxanthine phosphoribosyltransferase (Hypoxanthine), EC 2.4.2.8
   Hypoxanthine + 5-Phospho-alpha-D-ribose 1-diphosphate -> IMP + Diphosphate  (cytosol)
   Genes: hpt

19. Purine-nucleoside phosphorylase (Inosine), EC 2.4.2.15
   Inosine + Phosphate <-> Hypoxanthine + Alpha-D-Ribose 1-phosphate  (cytosol)
   Genes: OLSU_RS07105

20. Purine-nucleoside phosphorylase (Adenosine), EC 2.4.2.1
   Adenosine + Phosphate <-> Adenine + Alpha-D-Ribose 1-phosphate  (cytosol)
   Genes: deoD or OLSU_RS07105

21. Adenine deaminase, EC 3.5.4.2
   Adenine + H+ + H2O -> Hypoxanthine + Ammonium  (cytosol)
   Genes: OLSU_RS08670

22. Adenine phosphoribosyltransferase, EC 2.4.2.8
   Adenine + 5-Phospho-alpha-D-ribose 1-diphosphate -> AMP + Diphosphate  (cytosol)
   Genes: OLSU_RS04720

23. Purine-nucleoside phosphorylase (Guanosine), EC 2.4.2.15
   Guanosine + Phosphate <-> Guanine + Alpha-D-Ribose 1-phosphate  (cytosol)
   Genes: OLSU_RS07105

24. Guanine phosphoribosyltransferase, EC 2.4.2.8
   Guanine + 5-Phospho-alpha-D-ribose 1-diphosphate -> GMP + Diphosphate  (cytosol)
   Genes: hpt or OLSU_RS04720

25. Guanylate kinase (GMP:ATP), EC 2.7.4.8
   ATP + GMP <-> ADP + GDP  (cytosol)
   Genes: gmk

26. Purine-nucleoside phosphorylase (Xanthosine), EC 2.4.2.1
   Phosphate + Xanthosine <-> Alpha-D-Ribose 1-phosphate + Xanthine  (cytosol)
   Genes: OLSU_RS07105

27. Pyrimidine-nucleoside phosphorylase (uracil), EC 2.4.2.3
   Phosphate + Uridine <-> Alpha-D-Ribose 1-phosphate + Uracil  (cytosol)
   Genes: OLSU_RS06235 or WP_036575295.1

28. Uracil phosphoribosyltransferase, EC 2.4.2.9
   5-Phospho-alpha-D-ribose 1-diphosphate + Uracil -> Diphosphate + UMP  (cytosol)
   Genes: upp or pyrR

29. UMP kinase, EC 2.7.4.4
   ATP + UMP <-> ADP + UDP  (cytosol)
   Genes: cmk or WP_081439248.1

30. Cytidine deaminase, EC 3.5.4.5
   Cytidine + H+ + H2O -> Ammonium + Uridine  (cytosol)
   Genes: OLSU_RS01010

31. Cytidylate kinase (CMP), EC 2.7.4.25
   ATP + CMP <-> ADP + CDP  (cytosol)
   Genes: cmk or WP_081439248.1

32. Nucleoside-diphosphate kinase (ATP:CDP), EC 2.7.4.6
   ATP + CDP <-> ADP + CTP  (cytosol)

33. Nucleoside-triphosphatase (CTP), EC 3.6.1.5
   CTP + H2O -> CDP + H+ + Phosphate  (cytosol)
   Genes: rsgA

34. Nucleoside triphosphate pyrophosphorylase (ctp), EC 3.6.1.8
   CTP + H2O -> CMP + H+ + Diphosphate  (cytosol)
   Genes: mazG

35. Ribonucleoside triphosphate reductase  CTP, EC 1.17.4.2
   CTP + Reduced thioredoxin -> DCTP + H2O + Oxidized thioredoxin  (cytosol)
   Genes: nrdD or trxA

36. Nucleoside triphosphate pyrophosphorylase (dctp), EC 3.6.1.65
   DCTP + H2O -> DCMP + H+ + Diphosphate  (cytosol)
   Genes: mazG

37. Cytidylate kinase (dCMP), EC 2.7.4.25
   ATP + DCMP <-> ADP + DCDP  (cytosol)
   Genes: cmk or WP_081439248.1

38. 5'-nucleotidase (dCMP), EC 3.1.3.89
   DCMP + H2O -> Deoxycytidine + Phosphate  (cytosol)
   Genes: yfbR

39. Deoxycytidine deaminase, EC 3.5.4.5
   Deoxycytidine + H+ + H2O -> Deoxyuridine + Ammonium  (cytosol)
   Genes: OLSU_RS01010

40. Deoxyuridine kinase (ATP:Deoxyuridine), EC 2.7.1.21
   ATP + Deoxyuridine -> ADP + DUMP + H+  (cytosol)
   Genes: OLSU_RS06205

41. 5'-nucleotidase (dUMP), EC 3.1.3.89
   DUMP + H2O -> Deoxyuridine + Phosphate  (cytosol)
   Genes: yfbR

42. Thymidylate synthase, EC 2.1.1.45
   DUMP + 5,10-Methylenetetrahydrofolate -> 7,8-Dihydrofolate + DTMP  (cytosol)
   Genes: thyA

43. DTMP kinase, EC 2.7.4.9
   ATP + DTMP <-> ADP + DTDP  (cytosol)
   Genes: WP_081439272.1

44. Nucleoside-diphosphate kinase (ATP:dTDP), EC 2.7.4.6
   ATP + DTDP <-> ADP + DTTP  (cytosol)

45. Nucleoside triphosphate pyrophosphorylase (dttp), EC 3.6.1.19
   DTTP + H2O -> DTMP + H+ + Diphosphate  (cytosol)
   Genes: mazG

46. 5'-nucleotidase (dTMP), EC 3.1.3.89
   DTMP + H2O -> Phosphate + Thymidine  (cytosol)
   Genes: yfbR

47. Thymidine kinase (ATP:thymidine), EC 2.7.1.21
   ATP + Thymidine -> ADP + DTMP + H+  (cytosol)
   Genes: OLSU_RS06205

48. Uridylate kinase (dUMP), EC 2.7.4.9
   ATP + DUMP <-> ADP + DUDP  (cytosol)
   Genes: cmk or WP_081439248.1

49. Diguanylate cyclase
   2 GTP -> 2 Diphosphate + Cyclic diguanosine monophosphate  (cytosol)
   Genes: OLSU_RS00030 or OLSU_RS06140 or OLSU_RS07500 or OLSU_RS08850 or OLSU_RS08885 or WP_081439231.1

50. GTP diphosphohydrolase, EC 3.6.1.5
   GTP + 2 H2O -> GMP + 2 H+ + 2 Phosphate  (cytosol)
   Genes: OLSU_RS03640

51. GTP amine hydrolysis (spontaneous)
   GTP + H+ + H2O -> Ammonium + XTP  (cytosol)
   Genes: none (spontaneous)

52. Nucleoside triphosphate pyrophosphorylase (xtp), EC 3.6.1.66
   H2O + XTP -> H+ + Diphosphate + Xanthosine 5'-phosphate  (cytosol)
   Genes: rdgB

53. Linear diguanylate phosphodiesterase
   H2O + 5-Phosphoguanylyl(3->5)guanosine -> 2 GMP + H+  (cytosol)

54. Nucleoside-diphosphate kinase (ATP:UDP), EC 2.7.4.6
   ATP + UDP <-> ADP + UTP  (cytosol)

55. Nucleoside triphosphate pyrophosphorylase (utp), EC 3.6.1.8
   H2O + UTP -> H+ + Diphosphate + UMP  (cytosol)
   Genes: mazG

56. Ribonucleoside triphosphate reductase  UTP, EC 1.17.4.2
   Reduced thioredoxin + UTP -> DUTP + H2O + Oxidized thioredoxin  (cytosol)
   Genes: nrdD or trxA

57. DUTP diphosphatase, EC 3.6.1.23
   DUTP + H2O -> DUMP + H+ + Diphosphate  (cytosol)
   Genes: dut or mazG

58. Nicotinate-nucleotide adenylyltransferase, EC 2.7.7.18
   ATP + H+ + Nicotinate D-ribonucleotide <-> Deamino-NAD+ + Diphosphate  (cytosol)
   Genes: nadD

59. Nucleoside-triphosphatase (GTP), EC 3.6.5.6
   GTP + H2O -> GDP + H+ + Phosphate  (cytosol)
   Genes: rsgA

60. Nucleoside triphosphate pyrophosphorylase (gtp), EC 3.6.1.8
   GTP + H2O -> GMP + H+ + Diphosphate  (cytosol)
   Genes: mazG

61. Nucleoside triphosphate pyrophosphorylase (atp), EC 3.6.1.8
   ATP + H2O -> AMP + H+ + Diphosphate  (cytosol)
   Genes: mazG

62. Ribonucleoside triphosphate reductase  ATP, EC 1.17.4.2
   ATP + Reduced thioredoxin -> DATP + H2O + Oxidized thioredoxin  (cytosol)
   Genes: nrdD or trxA

63. DATP amine hydrolysis (spontaneous)
   DATP + H+ + H2O -> DITP + Ammonium  (cytosol)
   Genes: none (spontaneous)

64. Nucleoside triphosphate pyrophosphorylase (ditp), EC 3.6.1.66
   DITP + H2O -> DIMP + H+ + Diphosphate  (cytosol)
   Genes: rdgB or mazG

65. 5'-nucleotidase (dIMP)
   DIMP + H2O -> Deoxyinosine + Phosphate  (cytosol)
   Genes: yfbR

66. Nucleoside triphosphate pyrophosphorylase (datp), EC 3.6.1.19
   DATP + H2O -> DAMP + H+ + Diphosphate  (cytosol)
   Genes: mazG

67. Deoxyadenylate kinase, EC 2.7.4.3
   ATP + DAMP <-> ADP + DADP  (cytosol)
   Genes: OLSU_RS05440 or OLSU_RS07935

68. 5'-nucleotidase (dAMP), EC 3.1.3.89
   DAMP + H2O -> Deoxyadenosine + Phosphate  (cytosol)
   Genes: yfbR

69. Ribonucleoside triphosphate reductase  GTP, EC 1.17.4.2
   GTP + Reduced thioredoxin -> DGTP + H2O + Oxidized thioredoxin  (cytosol)
   Genes: nrdD or trxA

70. Nucleoside triphosphate pyrophosphorylase (dgtp), EC 3.6.1.19
   DGTP + H2O -> DGMP + H+ + Diphosphate  (cytosol)
   Genes: mazG

71. Deoxyguanylate kinase (dGMP:ATP), EC 2.7.4.8
   ATP + DGMP <-> ADP + DGDP  (cytosol)
   Genes: gmk

72. 5'-nucleotidase (dGMP), EC 3.1.3.89
   DGMP + H2O -> Deoxyguanosine + Phosphate  (cytosol)
   Genes: yfbR

73. Nucleoside triphosphate tripolyhydrolase, EC 3.1.5.1
   DGTP + H2O -> Deoxyguanosine + Inorganic triphosphate  (cytosol)
   Genes: OLSU_RS04410

Genes: OLSU_RS08670, OLSU_RS07935, gmk, OLSU_RS08810, OLSU_RS06240, OLSU_RS04720, OLSU_RS05700, lysS, tadA, OLSU_RS01010, cmk, WP_081439248.1, OLSU_RS05440, OLSU_RS00030, OLSU_RS06140, OLSU_RS07500, OLSU_RS08850, OLSU_RS08885, WP_081439231.1, WP_081439272.1, OLSU_RS06205, deoD, OLSU_RS07105, WP_036575295.1, dut, mazG, OLSU_RS03640, hpt, nadD, yfbR, rsgA, rdgB, OLSU_RS04410, OLSU_RS06235, nrdD, trxA, thyA, upp, pyrR

Subsystem: Nucleotide Salvage Pathway